Path2Models BMID000000141937: Pentose phosphate pathway
Organism: Campylobacter curvus (strain 525.92)
15 reactions and 18 genes.
The model assigns no subsystems; reactions are grouped by the KEGG pathway of their KEGG reaction, so a group may be only a fragment of its pathway. Arrows are two-way because the pipeline did not curate directions.

1. D-fructose-1,6-bisphosphate D-glyceraldehyde-3-phosphate-lyase (glycerone-phosphate-forming), EC 4.1.2.13
   D-fructofuranose 1,6-bisphosphate(4-) <=> D-glyceraldehyde 3-phosphate + glycerone phosphate  (intracellular)
   Genes: CCV52592_0113 or MetaCyc_GJ9P_114_MONOMER or MetaCyc_GJ9P_827_MONOMER

2. Sedoheptulose-7-phosphate:D-glyceraldehyde-3-phosphate glycolaldehyde transferase, EC 2.2.1.1
   sedoheptulose 7-phosphate(2-) + D-glyceraldehyde 3-phosphate <=> D-xylulose 5-phosphate(2-) + D-ribose 5-phosphate  (intracellular)
   Genes: CCV52592_0069 or MetaCyc_GJ9P_1999_MONOMER

3. ATP:D-ribose-5-phosphate diphosphotransferase, EC 2.7.6.1
   H(+) + AMP + 5-phosphoribosyl diphosphate <=> ATP + D-ribose 5-phosphate  (intracellular)
   Genes: CCV52592_1446 or MetaCyc_GJ9P_1448_MONOMER or MetaCyc_GJ9P_1607_MONOMER

4. D-ribose-5-phosphate aldose-ketose-isomerase, EC 5.3.1.20, 5.3.1.6
   D-ribulose 5-phosphate(2-) <=> D-ribose 5-phosphate  (intracellular)
   Genes: CCV52592_1313 or MetaCyc_GJ9P_688_MONOMER

5. D-Ribose 1,5-phosphomutase, EC 5.4.2.2, 5.4.2.7
   alpha-D-ribose 1-phosphate(2-) <=> D-ribose 5-phosphate  (intracellular)
   Genes: CCV52592_0306

6. D-Fructose 6-phosphate:D-glyceraldehyde-3-phosphate glycolaldehyde transferase, EC 2.2.1.1
   D-xylulose 5-phosphate(2-) + D-erythrose 4-phosphate(2-) <=> D-glyceraldehyde 3-phosphate + beta-D-fructofuranose 6-phosphate(2-)  (intracellular)
   Genes: CCV52592_0069 or MetaCyc_GJ9P_1999_MONOMER

7. sedoheptulose-7-phosphate:D-glyceraldehyde-3-phosphate glyceronetransferase, EC 2.2.1.2
   D-erythrose 4-phosphate(2-) + beta-D-fructofuranose 6-phosphate(2-) <=> sedoheptulose 7-phosphate(2-) + D-glyceraldehyde 3-phosphate  (intracellular)
   Genes: CCV52592_1660 or MetaCyc_GJ9P_1733_MONOMER

8. D-glyceraldehyde 3-phosphate:NADP+ oxidoreductase, EC 1.2.1.9
   H2O + NADP(+) + D-glyceraldehyde 3-phosphate <=> 2 H(+) + 3-phospho-D-glycerate + NADPH  (intracellular)
   Genes: MetaCyc_GJ9P_406_MONOMER

9. D-Fructose-1,6-bisphosphate 1-phosphohydrolase, EC 3.1.3.11
   H2O + D-fructofuranose 1,6-bisphosphate(4-) <=> beta-D-fructofuranose 6-phosphate(2-) + phosphate  (intracellular)
   Genes: CCV52592_0443 or MetaCyc_GJ9P_670_MONOMER

10. alpha-D-Glucose 6-phosphate ketol-isomerase, EC 5.3.1.9
   beta-D-fructofuranose 6-phosphate(2-) <=> alpha-D-glucose 6-phosphate(2-)  (intracellular)
   Genes: CCV52592_2200 or MetaCyc_GJ9P_1545_MONOMER

11. alpha-D-Glucose 6-phosphate ketol-isomerase, EC 5.1.3.15, 5.3.1.9
   alpha-D-glucose 6-phosphate(2-) <=> beta-D-glucose 6-phosphate(2-)  (intracellular)
   Genes: CCV52592_2200

12. ATP:D-fructose-6-phosphate 1-phosphotransferase, EC 2.7.1.11
   H(+) + D-fructofuranose 1,6-bisphosphate(4-) + ADP <=> ATP + beta-D-fructofuranose 6-phosphate(2-)  (intracellular)
   Genes: CCV52592_0443

13. ADP:D-fructose-6-phosphate 1-phosphotransferase, EC 2.7.1.146
   H(+) + AMP + D-fructofuranose 1,6-bisphosphate(4-) <=> ADP + beta-D-fructofuranose 6-phosphate(2-)  (intracellular)
   Genes: CCV52592_0443

14. D-Ribulose-5-phosphate 3-epimerase, EC 5.1.3.1
   D-xylulose 5-phosphate(2-) <=> D-ribulose 5-phosphate(2-)  (intracellular)

15. ATP:2-dehydro-3-deoxy-D-gluconate 6-phosphotransferase, EC 2.7.1.45
   H(+) + 2-dehydro-3-deoxy-6-phosphonato-D-gluconate(3-) + ADP <=> ATP + 2-dehydro-3-deoxy-D-gluconate  (intracellular)